# Thiamine metabolism - Archaeoglobus fulgidus DSM 4304
KEGG pathway afu00730
Organism: Archaeoglobus fulgidus DSM 4304 (Prokaryotes > Archaea > Methanobacteriota > Archaeoglobus)
Projected from a reference pathway through KEGG orthologs, so not all of it need apply to this organism.
Class: Metabolism > Metabolism of cofactors and vitamins

Thiamine biosynthesis, archaea, AIR (+ NAD+) => TMP/TPP (module M00896, complete in this genome):
(1) Glycine + NAD+ => ADP-5-ethyl-4-methylthiazole-2-carboxylate. NAD+ + Glycine + Hydrogen sulfide <=> Nicotinamide + ADP-5-ethyl-4-methylthiazole-2-carboxylate + 3 H2O (R12026, EC 2.4.2.59). Catalysed by sulfide-dependent adenosine diphosphate thiazole synthase: AF_0702.
(2) ADP-5-ethyl-4-methylthiazole-2-carboxylate => 2-(2-Carboxy-4-methylthiazol-5-yl)ethyl phosphate. Reaction R10711. No gene is listed for this step.
(3) New starting compound: Aminoimidazole ribotide => 4-Amino-2-methyl-5-(phosphooxymethyl)pyrimidine. Aminoimidazole ribotide + S-Adenosyl-L-methionine <=> 4-Amino-2-methyl-5-(phosphooxymethyl)pyrimidine + 5'-Deoxyadenosine + L-Methionine + Formate + CO (R03472, EC 4.1.99.17). Catalysed by phosphomethylpyrimidine synthase: AF_2412.
(4) 4-Amino-2-methyl-5-(phosphooxymethyl)pyrimidine => 4-Amino-5-hydroxymethyl-2-methylpyrimidine diphosphate. ATP + 4-Amino-2-methyl-5-(phosphooxymethyl)pyrimidine <=> ADP + 4-Amino-5-hydroxymethyl-2-methylpyrimidine diphosphate (R04509, EC 2.7.4.7). Catalysed by hydroxymethylpyrimidine/phosphomethylpyrimidine kinase: AF_2208.
(5) 4-Amino-5-hydroxymethyl-2-methylpyrimidine diphosphate + 2-(2-Carboxy-4-methylthiazol-5-yl)ethyl phosphate => Thiamin monophosphate. 4-Amino-5-hydroxymethyl-2-methylpyrimidine diphosphate + 2-(2-Carboxy-4-methylthiazol-5-yl)ethyl phosphate <=> Thiamin monophosphate + Diphosphate + CO2 (R10712, EC 2.5.1.3). Catalysed by thiamine-phosphate pyrophosphorylase: AF_2074.
(6) Thiamin monophosphate => Thiamin diphosphate. ATP + Thiamin monophosphate <=> ADP + Thiamin diphosphate (R00617, EC 2.7.4.16). Catalysed by thiamine-monophosphate kinase: AF_0733.

Thiamine salvage pathway, HMP/HET => TMP (module M00899, complete in this genome):
(1) 5-(2-Hydroxyethyl)-4-methylthiazole => 4-Methyl-5-(2-phosphooxyethyl)thiazole. ATP + 5-(2-Hydroxyethyl)-4-methylthiazole <=> ADP + 4-Methyl-5-(2-phosphooxyethyl)thiazole (R04448, EC 2.7.1.50). Catalysed by hydroxyethylthiazole kinase: AF_2075.
(2) New starting compound: 4-Amino-5-hydroxymethyl-2-methylpyrimidine => 4-Amino-2-methyl-5-(phosphooxymethyl)pyrimidine. ATP + 4-Amino-5-hydroxymethyl-2-methylpyrimidine <=> ADP + 4-Amino-2-methyl-5-(phosphooxymethyl)pyrimidine (R03471, EC 2.7.1.49). Catalysed by hydroxymethylpyrimidine/phosphomethylpyrimidine kinase: AF_2208.
(3) 4-Amino-2-methyl-5-(phosphooxymethyl)pyrimidine => 4-Amino-5-hydroxymethyl-2-methylpyrimidine diphosphate. Reaction R04509 (AF_2208), as in step 4 of module M00896.
(4) 4-Amino-5-hydroxymethyl-2-methylpyrimidine diphosphate + 4-Methyl-5-(2-phosphooxyethyl)thiazole => Thiamin monophosphate. 4-Amino-5-hydroxymethyl-2-methylpyrimidine diphosphate + 4-Methyl-5-(2-phosphooxyethyl)thiazole <=> Diphosphate + Thiamin monophosphate (R03223, EC 2.5.1.3). Catalysed by thiamine-phosphate pyrophosphorylase: AF_2074.

Further reactions:
Adenylyl-[sulfur-carrier protein] => Thiocarboxy-[sulfur-carrier protein]. [Enzyme]-S-sulfanylcysteine + Adenylyl-[sulfur-carrier protein] + Reduced acceptor <=> AMP + Thiocarboxy-[sulfur-carrier protein] + [Enzyme]-cysteine + Acceptor (R07461, EC 2.8.1.4). Catalysed by tRNA uracil 4-sulfurtransferase: AF_0879.
Thiamin diphosphate => Thiamin monophosphate. Thiamin diphosphate + H2O <=> Thiamin monophosphate + Orthophosphate (R00615, EC 3.6.1.15). Catalysed by nucleoside-triphosphatase: AF_0814.
Thiamin diphosphate => Thiamin triphosphate. Thiamin diphosphate + ADP <=> Thiamin triphosphate + AMP (R11319, EC 2.7.4.3). Catalysed by adenylate kinase: AF_0676.
[Enzyme]-cysteine + L-Cysteine => [Enzyme]-S-sulfanylcysteine. [Enzyme]-cysteine + L-Cysteine <=> [Enzyme]-S-sulfanylcysteine + L-Alanine (R07460, EC 2.8.1.7). Catalysed by cysteine desulfurase: AF_0564, AF_0186.

Modules complete in this genome:
Thiamine biosynthesis, archaea, AIR (+ NAD+) => TMP/TPP (M00896)
Thiamine salvage pathway, HMP/HET => TMP (M00899)
